One subsystem of GCA_001025215.1 (dienerlab/2026_strain_course), a genome-scale metabolic model of an organism or community that the file does not name: 4 reactions and 3 genes.

1. L-Glutamine amidohydrolase, EC 3.5.1.38, 3.5.1.2
   H2O + L-Glutamine => L-Glutamate + NH3  (cytosol)
   Genes: (AP012330_1_1289 and AP012330_1_1547) or AP012330_1_46

2. L-Asparagine amidohydrolase, EC 3.5.1.38, 3.5.1.2
   H2O + L-Asparagine => NH3 + L-Aspartate  (cytosol)
   Genes: (AP012330_1_1289 and AP012330_1_1547) or AP012330_1_46

3. L-Aspartate ammonia-lyase, EC 3.5.1.38, 3.5.1.2
   L-Aspartate => NH3 + Fumarate  (cytosol)
   Genes: (AP012330_1_1289 and AP012330_1_1547) or AP012330_1_46

4. D-Glutamine amidohydrolase, EC 3.5.1.38, 3.5.1.2
   H2O + D-Glutamine => NH3 + D-Glutamate  (cytosol)
   Genes: (AP012330_1_1289 and AP012330_1_1547) or AP012330_1_46

Subsystem: L-asparagine degradation I